One subsystem of SRR9219911.asm1 (Gibbons-Lab/2021_microbiome_course_data), a genome-scale metabolic model of an organism or community that the file does not name: 6 reactions and 5 genes.
The model file names no subsystems; reactions are grouped by the subsystem or pathway that their identifiers have in BiGG, VMH, KEGG or MetaCyc, so a group may be only a fragment of its pathway.

1. Iron transport from ferric dicitrate via ABC system  periplasm
   ATP [cytosol] + Fe(III)dicitrate [periplasm] + H2O [cytosol] → ADP [cytosol] + Fe(III)dicitrate [cytosol] + H+ [cytosol] + Phosphate [cytosol]
   Genes: k141_17_430 or (k141_17_262 and k141_17_321) or (k141_17_428 and k141_17_430)

2. Ferric dicitrate chelation
   2 Citrate + Iron (Fe3+) ⇌ Fe(III)dicitrate  (cytosol)
   Genes: none (spontaneous)

3. Ferrypioverdine  Pputida specific  Ton dependent transport
   Ferrypyoverdine P putida KT2440 specific [extracellular space] + H+ [periplasm] → Ferrypyoverdine P putida KT2440 specific [periplasm] + H+ [cytosol]

4. Ferrypyoverdine  dissociation reduction  Pputida specific
   2 Ferrypyoverdine P putida KT2440 specific + Reduced pyrroloquinoline-quinone ⇌ 2 Fe2+ + 2 H+ + Pyrroloquinoline-quinone + 2 Pyoverdine P putida specific  (periplasm)

5. Pyoverdine export system
   ATP [cytosol] + H2O [cytosol] + Pyoverdine P putida specific [periplasm] → ADP [cytosol] + H+ [cytosol] + Phosphate [cytosol] + Pyoverdine P putida specific [extracellular space]
   Genes: k141_16_87

6. Ferripyoverdine complex formation  P putida KT2440 specific
   Iron (Fe3+) + Pyoverdine P putida specific ⇌ Ferrypyoverdine P putida KT2440 specific  (extracellular space)
   Genes: none (spontaneous)

Genes: k141_17_430, k141_17_262, k141_17_321, k141_17_428, k141_16_87

Subsystem: Iron uptake and metabolism